One subsystem of SRR9205827.asm1 (Gibbons-Lab/2021_microbiome_course_data), a genome-scale metabolic model of an organism or community that the file does not name: 5 reactions and 4 genes.
The model file names no subsystems; reactions are grouped by the subsystem or pathway that their identifiers have in BiGG, VMH, KEGG or MetaCyc, so a group may be only a fragment of its pathway.

- ATP + CoA + Propionate (n-C3:0) → AMP + Propanoyl-CoA + Diphosphate in the cytosol. Acetyl-CoA synthase (propionate) (EC 6.2.1.17), encoded by k141_72_407. MetaNetX MNXR95222.
- CoA + Propionyladenylate ⇌ AMP + Propanoyl-CoA in the cytosol. PACPT_1, encoded by k141_72_407.
- ATP + Bicarbonate + Propanoyl-CoA → ADP + H+ + (S)-Methylmalonyl-CoA + Phosphate in the cytosol. Propionyl-CoA carboxylase (EC 6.4.1.3), encoded by k141_121_6 or k141_140_42 or k141_40_105. Rhea 23720, 23721; KEGG R01859; MetaNetX MNXR103100.
- ATP + Propionate (n-C3:0) ⇌ Propionyladenylate + Diphosphate in the cytosol. APAT_1, encoded by k141_72_407.
- CoA + (S)-Methylmalonate semialdehyde + NAD+ → CO2 + NADH + Propanoyl-CoA in the cytosol. (S)-Methylmalonate semialdehyde:NAD+ oxidoreductase (CoA-propanoylating) (EC 1.2.1.27), no gene assigned. Rhea 31047, 31048; KEGG R00935; MetaNetX MNXR101666.

Genes: k141_72_407, k141_121_6, k141_140_42, k141_40_105

Subsystem: Propanoate metabolism